Carbon fixation pathways in prokaryotes in Anaeromyxobacter sp. (strain K)
Subsystem of Path2Models BMID000000141492, a genome-scale metabolic model of Anaeromyxobacter sp. (strain K). It holds 33 reactions and 96 genes.
The model assigns no subsystems; reactions are grouped by the KEGG pathway of their KEGG reaction, so a group may be only a fragment of its pathway. Arrows are two-way because the pipeline did not curate directions.

1. Succinate:CoA ligase (ADP-forming), EC 6.2.1.4, 6.2.1.5
   ADP + phosphate + succinyl-CoA(5-) <-> CoA + succinate(2-) + ATP  (intracellular)
   Genes: AnaeK_2232 or AnaeK_2233

2. Succinate:(acceptor) oxidoreductase, EC 1.3.5.1, 1.3.99.1
   H(+) + succinate(2-) + FAD <-> H(+) + FADH2 + fumarate(2-)  (intracellular)
   Genes: AnaeK_1782 or AnaeK_2722 or AnaeK_2723 or AnaeK_2724 or AnaeK_3018 or AnaeK_3019 or AnaeK_3020

3. (S)-malate hydro-lyase (fumarate-forming), EC 4.2.1.2
   H2O + fumarate(2-) <-> (S)-malate  (intracellular)
   Genes: AnaeK_0275 or AnaeK_1245 or AnaeK_1809 or MetaCyc_GHB0_1260_MONOMER

4. (S)-malate:NAD+ oxidoreductase, EC 1.1.1.299, 1.1.1.37, 1.1.1.38
   H(+) + NADH(2-) + oxaloacetate <-> NAD(+) + (S)-malate  (intracellular)
   Genes: AnaeK_1649 or AnaeK_2234 or MetaCyc_GHB0_1538_MONOMER or MetaCyc_GHB0_3286_MONOMER

5. succinyl-CoA:malate CoA-transferase, EC 2.8.3.-
   succinyl-CoA(5-) + (S)-malate <-> (S)-malyl-CoA + succinate(2-)  (intracellular)
   Genes: AnaeK_2232 or AnaeK_2233

6. (S)-3-Hydroxybutanoyl-CoA:NAD+ oxidoreductase, EC 1.1.1.157, 1.1.1.211, 1.1.1.35
   H(+) + NADH(2-) + acetoacetyl-CoA(4-) <-> (S)-3-hydroxybutanoyl-CoA(4-) + NAD(+)  (intracellular)
   Genes: AnaeK_0386 or AnaeK_0436 or AnaeK_2190

7. (S)-3-Hydroxybutanoyl-CoA hydro-lyase, EC 4.2.1.-, 4.2.1.116, 4.2.1.17, 4.2.1.55
   H2O + crotonoyl-CoA(4-) <-> (S)-3-hydroxybutanoyl-CoA(4-)  (intracellular)
   Genes: AnaeK_0436 or AnaeK_2191 or MetaCyc_GHB0_2030_MONOMER or MetaCyc_GHB0_2215_MONOMER or MetaCyc_GHB0_2237_MONOMER or MetaCyc_GHB0_3855_MONOMER

8. 5-methyltetrahydrofolate:NAD+ oxidoreductase, EC 1.5.1.20
   H(+) + NADH(2-) + (6R)-5,10-methylenetetrahydrofolate <-> 5-methyltetrahydrofolate(2-) + NAD(+)  (intracellular)
   Genes: AnaeK_2769 or MetaCyc_GHB0_2809_MONOMER

9. isocitrate hydro-lyase (cis-aconitate-forming), EC 4.2.1.3
   H2O + cis-aconitate(3-) <-> isocitrate(3-)  (intracellular)
   Genes: AnaeK_1239 or AnaeK_3723

10. Isocitrate:NADP+ oxidoreductase (decarboxylating), EC 1.1.1.42
   CO(2) + 2-oxoglutarate + NADPH <-> NADP(+) + isocitrate(3-)  (intracellular)
   Genes: AnaeK_1648 or AnaeK_2235

11. 3-oxopropanoate:NADP+ oxidoreductase (CoA-malonylating), EC 1.2.1.-, 1.2.1.18, 1.2.1.75
   H(+) + malonyl-CoA(5-) + NADPH <-> CoA + 3-oxopropanoate + NADP(+)  (intracellular)
   Genes: AnaeK_1629

12. 5,10-methylenetetrahydrofolate:NADP+ oxidoreductase, EC 1.5.1.5
   (6R)-5,10-methylenetetrahydrofolate + NADP(+) <-> (6R)-5,10-methenyltetrahydrofolate + NADPH  (intracellular)
   Genes: AnaeK_2618 or MetaCyc_GHB0_2650_MONOMER

13. 5,10-Methenyltetrahydrofolate 5-hydrolase (decyclizing), EC 3.5.4.9, 6.3.4.3
   H2O + (6R)-5,10-methenyltetrahydrofolate <-> H(+) + 10-formyltetrahydrofolate(2-)  (intracellular)
   Genes: AnaeK_2618 or MetaCyc_GHB0_2650_MONOMER

14. Formate:tetrahydrofolate ligase (ADP-forming), EC 3.5.4.9, 6.3.4.3
   ATP + formate + (6S)-5,6,7,8-tetrahydrofolate <-> 10-formyltetrahydrofolate(2-) + ADP + phosphate  (intracellular)
   Genes: AnaeK_1391 or AnaeK_1827 or AnaeK_2609 or MetaCyc_GHB0_2650_MONOMER

15. formate:NADP+ oxidoreductase, EC 1.2.1.2, 1.2.1.43
   formate + NADP(+) <-> CO(2) + NADPH  (intracellular)
   Genes: AnaeK_0871 or AnaeK_0872 or AnaeK_1789 or AnaeK_3810 or AnaeK_3811 or AnaeK_3812 or MetaCyc_GHB0_3866_MONOMER or MetaCyc_GHB0_3867_MONOMER or MetaCyc_GHB0_3868_MONOMER

16. 2-oxoglutarate:ferredoxin oxidoreductase (decarboxylating), EC 1.2.7.3
   2 H(+) + CO(2) + 2 reduced ferredoxin + succinyl-CoA(5-) <-> CoA + 2 oxidized ferredoxin + 2-oxoglutarate  (intracellular)
   Genes: AnaeK_1916 or AnaeK_1917 or AnaeK_1918 or AnaeK_1919 or AnaeK_1920 or AnaeK_1921 or AnaeK_3111 or AnaeK_3112 or AnaeK_0829 or AnaeK_0830 or AnaeK_2038

17. pyruvate:ferredoxin 2-oxidoreductase (CoA-acetylating), EC 1.2.7.-, 1.2.7.1
   H(+) + CO(2) + reduced ferredoxin + acetyl-CoA(4-) <-> CoA + oxidized ferredoxin + pyruvate  (intracellular)
   Genes: AnaeK_1744 or AnaeK_1745 or AnaeK_2035 or AnaeK_2038 or AnaeK_0230 or MetaCyc_GHB0_45_MONOMER or MetaCyc_GHB0_1941_MONOMER

18. Pyruvate:carbon-dioxide ligase (ADP-forming), EC 6.4.1.1
   pyruvate + ATP + bicarbonate <-> H(+) + oxaloacetate + ADP + phosphate  (intracellular)
   Genes: AnaeK_3114 or MetaCyc_GHB0_3157_MONOMER

19. acetyl-CoA:oxaloacetate C-acetyltransferase [(pro-S)-carboxymethyl-forming, ADP-phosphorylating], EC 2.3.3.8, 4.1.3.6
   CoA + citrate + ATP <-> acetyl-CoA(4-) + oxaloacetate + ADP + phosphate  (intracellular)
   Genes: AnaeK_3728 or AnaeK_0192

20. Acetate:CoA ligase (AMP-forming), EC 6.2.1.1
   diphosphate(3-) + AMP + acetyl-CoA(4-) <-> CoA + acetate + ATP  (intracellular)
   Genes: AnaeK_2705 or AnaeK_3479 or MetaCyc_GHB0_3530_MONOMER

21. ATP:acetate phosphotransferase, EC 2.7.2.1, 2.7.2.15
   acetyl phosphate(2-) + ADP <-> acetate + ATP  (intracellular)
   Genes: AnaeK_2983 or AnaeK_4009 or MetaCyc_GHB0_3026_MONOMER or MetaCyc_GHB0_3268_MONOMER or MetaCyc_GHB0_4068_MONOMER

22. Acetyl-CoA:acetyl-CoA C-acetyltransferase, EC 2.3.1.16, 2.3.1.9
   CoA + acetoacetyl-CoA(4-) <-> 2 acetyl-CoA(4-)  (intracellular)
   Genes: AnaeK_0068 or AnaeK_1499

23. acetyl-CoA:phosphate acetyltransferase, EC 2.3.1.8
   CoA + acetyl phosphate(2-) <-> acetyl-CoA(4-) + phosphate  (intracellular)
   Genes: AnaeK_2982 or MetaCyc_GHB0_3025_MONOMER

24. Acetyl-CoA:carbon-dioxide ligase (ADP-forming), EC 6.4.1.2
   H(+) + malonyl-CoA(5-) + ADP + phosphate <-> acetyl-CoA(4-) + ATP + bicarbonate  (intracellular)
   Genes: AnaeK_0683 or AnaeK_0684 or AnaeK_2353 or AnaeK_2606

25. Propanoyl-CoA:carbon-dioxide ligase (ADP-forming), EC 6.4.1.3
   H(+) + (S)-methylmalonyl-CoA(5-) + ADP + phosphate <-> ATP + bicarbonate + propionyl-CoA(4-)  (intracellular)
   Genes: AnaeK_0260

26. (3S)-citryl-CoA oxaloacetate-lyase (acetyl-CoA-forming), EC 4.1.3.34
   acetyl-CoA(4-) + oxaloacetate <-> (3S)-citryl-CoA(6-)  (intracellular)
   Genes: MetaCyc_GHB0_194_MONOMER

27. phosphate:oxaloacetate carboxy-lyase (adding phosphate;phosphoenolpyruvate-forming), EC 4.1.1.31
   H(+) + oxaloacetate + phosphate <-> CO(2) + H2O + phosphoenolpyruvate  (intracellular)
   Genes: AnaeK_3734

28. ATP:pyruvate,phosphate phosphotransferase, EC 2.7.9.1
   pyruvate + ATP + phosphate <-> H(+) + diphosphate(3-) + AMP + phosphoenolpyruvate  (intracellular)
   Genes: AnaeK_4160 or MetaCyc_GHB0_3093_MONOMER or MetaCyc_GHB0_4219_MONOMER

29. ATP:pyruvate,water phosphotransferase, EC 2.7.9.2
   H2O + pyruvate + ATP <-> 2 H(+) + AMP + phosphoenolpyruvate + phosphate  (intracellular)
   Genes: AnaeK_4367

30. citrate hydro-lyase (cis-aconitate-forming), EC 4.2.1.3, 4.2.1.4
   H2O + cis-aconitate(3-) <-> citrate  (intracellular)
   Genes: AnaeK_1239 or AnaeK_3723 or MetaCyc_GHB0_1249_MONOMER or MetaCyc_GHB0_3779_MONOMER

31. (R)-Methylmalonyl-CoA CoA-carbonylmutase, EC 5.4.99.2
   succinyl-CoA(5-) <-> (R)-methylmalonyl-CoA(5-)  (intracellular)
   Genes: AnaeK_0270 or AnaeK_2026 or AnaeK_2028

32. Methylmalonyl-CoA epimerase, EC 5.1.99.1
   (R)-methylmalonyl-CoA(5-) <-> (S)-methylmalonyl-CoA(5-)  (intracellular)
   Genes: AnaeK_4198

33. 3-Hydroxypropionyl-CoA hydro-lyase, EC 4.2.1.116, 4.2.1.17
   H2O + acryloyl-CoA(4-) <-> 3-hydroxypropanoyl-CoA(4-)  (intracellular)
   Genes: AnaeK_0436